One subsystem of iCre1355_mixo (pramotec/GSMN_chlamy), a genome-scale metabolic model of Chlamydomonas reinhardtii: 19 reactions and 18 genes.

1. phosphopentomutase, EC 5.4.2, 5.4.2.2, 5.4.2.7
   alpha-D-Ribose 1-phosphate ⇌ alpha-D-Ribose 5-phosphate  (cytosol)
   Genes: Cre01.g012600.t1.1 or Cre06.g278210.t1.1

2. Phosphopentosemutase, EC 5.4.2, 5.4.2.2, 5.4.2.7
   alpha-D-Ribose 1-phosphate ⇌ alpha-D-Ribose 5-phosphate  (chloroplast)
   Genes: Cre06.g278210.t1.1

3. Ribose-phosphate diphosphokinase, chloroplast, EC 2.7.6.1
   ATP + alpha-D-Ribose 5-phosphate ⇌ AMP + H+ + 5-Phospho-alpha-D-ribose 1-diphosphate  (chloroplast)
   Genes: Cre08.g378850.t1.2 or Cre09.g394550.t1.2

4. ribose-5-phosphate isomerase, EC 5.3.1.6
   alpha-D-Ribose 5-phosphate ⇌ D-Ribulose 5-phosphate  (chloroplast)
   Genes: Cre03.g187450.t1.2

5. D-Ribulose-5-Phosphate 3-Epimerase, EC 5.1.3.1
   D-Ribulose 5-phosphate ⇌ D-Xylulose 5-phosphate  (chloroplast)
   Genes: Cre12.g511900.t1.2

6. transketolase 1, EC 2.2.1.1
   alpha-D-Ribose 5-phosphate + D-Xylulose 5-phosphate ⇌ D-glyceraldehyde 3-phosphate + Sedoheptulose 7-phosphate  (chloroplast)
   Genes: Cre02.g080200.t1.2

7. transaldolase, EC 2.2.1.2
   D-glyceraldehyde 3-phosphate + Sedoheptulose 7-phosphate ⇌ D-Erythrose 4-phosphate + beta-D-Fructose 6-phosphate  (chloroplast)
   Genes: (Cre01.g032650.t1.2 or Cre01.g032650.t2.1) or Cre14.g630847.t1.1

8. transketolase 2, EC 2.2.1.1
   D-Erythrose 4-phosphate + D-Xylulose 5-phosphate ⇌ beta-D-Fructose 6-phosphate + D-glyceraldehyde 3-phosphate  (chloroplast)
   Genes: Cre02.g080200.t1.2

9. ribokinase (deoxyribose), EC 2.7.1.15
   ATP + Deoxyribose → 2-Deoxy-D-ribose 5-phosphate + ADP + H+  (cytosol)
   Genes: Cre10.g424500.t1.2

10. glucose-6-phosphate-1-dehydrogenase (g6p-A), EC 1.1.1.49
   alpha-D-glucose 6 phosphate + NADP+ → 6-phospho-D-glucono-1,5-lactone + H+ + NADPH  (cytosol)
   Genes: Cre17.g725550.t1.2

11. glucose 6-phosphate dehydrogenase (g6p-A), EC 1.1.1.49
   alpha-D-glucose 6 phosphate + NADP+ → 6-phospho-D-glucono-1,5-lactone + H+ + NADPH  (chloroplast)
   Genes: Cre08.g378150.t1.1 Closed in the default model.

12. 6-phosphogluconolactonase, EC 3.1.1.31
   6-phospho-D-glucono-1,5-lactone + H2O → 6-Phospho-D-gluconate + H+  (chloroplast)
   Genes: Cre01.g034400.t1.1 or Cre08.g370650.t1.2

13. 6-phosphogluconate dehydrogenase, EC 1.1.1.351, 1.1.1.44
   6-Phospho-D-gluconate + NADP+ → CO2 + NADPH + D-Ribulose 5-phosphate  (chloroplast)
   Genes: Cre12.g526800.t1.2

14. glucose-6-phosphate-1-dehydrogenase (g6p-B), EC 1.1.1.363, 1.1.1.49
   beta-D-glucose 6-phosphate + NADP+ → 6-phospho-D-glucono-1,5-lactone + H+ + NADPH  (cytosol)
   Genes: Cre17.g725550.t1.2 Closed in the default model.

15. glucose 6-phosphate dehydrogenase (g6p-B), EC 1.1.1.363, 1.1.1.49
   beta-D-glucose 6-phosphate + NADP+ → 6-phospho-D-glucono-1,5-lactone + H+ + NADPH  (chloroplast)
   Genes: Cre08.g378150.t1.1

16. Gluconokinase, EC 2.7.1.12
   ATP + D-Gluconate → 6-Phospho-D-gluconate + ADP + H+  (chloroplast)
   Genes: Cre08.g385750.t1.2

17. phosphogluconate dehydrogenase
   6-Phospho-D-gluconate + NADP+ → CO2 + NADPH + D-Ribulose 5-phosphate  (cytosol)
   Genes: Cre12.g526800.t1.2

18. D-Ribulose-5-Phosphate 3-Epimerase, EC 5.1.3.1
   D-Ribulose 5-phosphate ⇌ D-Xylulose 5-phosphate  (cytosol)
   Genes: Cre02.g116450.t1.2

19. Ribokinase (ribose), EC 2.7.1.15
   ATP + D-Ribose → ADP + H+ + alpha-D-Ribose 5-phosphate  (cytosol)
   Genes: Cre10.g424500.t1.2

Genes: Cre01.g012600.t1.1, Cre06.g278210.t1.1, Cre08.g378850.t1.2, Cre09.g394550.t1.2, Cre01.g032650.t1.2, Cre01.g032650.t2.1, Cre14.g630847.t1.1, Cre10.g424500.t1.2, Cre17.g725550.t1.2, Cre08.g378150.t1.1, Cre08.g385750.t1.2, Cre12.g526800.t1.2, Cre01.g034400.t1.1, Cre08.g370650.t1.2, Cre12.g511900.t1.2, Cre03.g187450.t1.2, Cre02.g080200.t1.2, Cre02.g116450.t1.2

Subsystem: Pentose phosphate pathway